4-hydroxybenzoate biosynthesis IV (plants) in an organism or community that the file does not name
Subsystem of gapseq_com (YunliEricHsieh/IMIC), a genome-scale metabolic model of an organism or community that the file does not name. It holds 4 reactions and 6 genes.
The model file names no subsystems; reactions are grouped by the subsystem or pathway that their identifiers have in BiGG, VMH, KEGG or MetaCyc, so a group may be only a fragment of its pathway.

reaction | equation | compartment | EC | gene rule | PMID
MNXR105209_c8: 4-hydroxybenzaldehyde:NAD+ oxidoreductase | p-Hydroxybenzaldehyde-c0 + NAD-c0 + H2O-c0 -> 2 H+-c0 + NADH-c0 + 4-Hydroxybenzoate-c0 | c 8 | - | HLX50_23620 | -
MNXR105209_c8_r: 4-hydroxybenzaldehyde:NAD+ oxidoreductase | 2 H+-c0 + NADH-c0 + 4-Hydroxybenzoate-c0 -> p-Hydroxybenzaldehyde-c0 + NAD-c0 + H2O-c0 | c 8 | - | (HLX50_04115 or HLX50_09800) and HLX50_04855 | -
MNXR111262_c8: 3-hydroxybenzaldehyde:NAD+ oxidoreductase | 3-Hydroxybenzaldehyde-c0 + NAD-c0 + H2O-c0 -> 2 H+-c0 + NADH-c0 + 3-Hydroxybenzoate-c0 | c 8 | - | HLX50_10105 | -
MNXR111262_c8_r: 3-hydroxybenzaldehyde:NAD+ oxidoreductase | 2 H+-c0 + NADH-c0 + 3-Hydroxybenzoate-c0 -> 3-Hydroxybenzaldehyde-c0 + NAD-c0 + H2O-c0 | c 8 | - | HLX50_23170 | -

Genes: HLX50_23620, HLX50_10105, HLX50_04115, HLX50_09800, HLX50_04855, HLX50_23170